EMBL GEMs Bradyrhizobium diazoefficiens USDA 110: Lipids
Organism: Bradyrhizobium diazoefficiens USDA 110
5 reactions and 4 genes.
The model file names no subsystems; reactions are grouped by the subsystem or pathway that their identifiers have in BiGG, VMH, KEGG or MetaCyc, so a group may be only a fragment of its pathway.

- Acetyl-CoA + Decanoyl CoA <=> 3-Oxododecanoyl-CoA + Coenzyme A in the cytosol. Acetyl CoA C acyltransferase  decanoyl CoA (EC 2.3.1.16), encoded by NP_774446.1.
- Acetyl-CoA + Dodecanoyl CoA n C120CoA <=> 3-Oxotetradecanoyl-CoA + Coenzyme A in the cytosol. Acetyl CoA C acyltransferase  dodecanoyl CoA, encoded by NP_774446.1.
- O2 + 2 2-Methylbutanoyl-CoA => 2 H2O + 2 Trans-2-Methylbut-2-enoyl-CoA in the cytosol. Acyl CoA dehydrogenase  2 methylbutnoyl CoA (EC 1.3.99.2), encoded by NP_770595.1 or NP_773092.1.
- Nicotinamide adenine dinucleotide + Decanoyl CoA <=> Trans-Dec-2-enoyl-CoA + H+ + Nicotinamide adenine dinucleotide - reduced in the cytosol. Acyl CoA dehydrogenase  decanoyl CoA (EC 1.1.1, 1.3.99.3), encoded by NP_769939.1 or NP_770595.1.
- Nicotinamide adenine dinucleotide + Dodecanoyl CoA n C120CoA <=> H+ + Nicotinamide adenine dinucleotide - reduced + Trans Dodec 2 enoyl CoA in the cytosol. Acyl CoA dehydrogenase  dodecanoyl CoA, encoded by NP_769939.1 or NP_770595.1.

Genes: NP_774446.1, NP_770595.1, NP_773092.1, NP_769939.1